One subsystem of 888060.3 (emmamglass/ProbioticsAndWomensHealth), a genome-scale metabolic model of Centipeda periodontii DSM 2778: 6 reactions and 7 genes.
The model file names no subsystems; reactions are grouped by the subsystem or pathway that their identifiers have in BiGG, VMH, KEGG or MetaCyc, so a group may be only a fragment of its pathway.
The model names genes by KEGG entries, such as selt:BCS37_02825. These are probably homologs, not this organism's own genes.

1. Udp-N-Acetylmuramoyl-L-Alanyl-D-Glutamyl-L-Lysine:Alanyl-D-Alanine Ligase (Adp-Forming), EC 6.3.2.10
   UDP-N-acetylmuramoyl-L-alanyl-D-glutamyl-L-lysine + ATP + Ala-Ala ⇌ UDP-N-acetylmuramoyl-L-alanyl-D-glutamyl-L-lysyl-D-alanyl-D-alanine + ADP + Phosphate + H+  (cytosol)
   Genes: selt:BCS37_02825 or hmo:HM1_1592 or net:Neut_0908

2. Undecaprenyl-diphosphate phosphohydrolase, EC 3.6.1.27
   Bactoprenyl diphosphate + H2O → Undecaprenylphosphate + Phosphate + 2 H+  (cytosol)
   Genes: selt:BCS37_06005

3. Udpmurac(Oyl-L-Ala-D-Gamma-Glu-L-Lys-D-Ala-D-Ala):Undecaprenyl-Phosphate Phospho-N-Acetylmuramoyl-Pentapeptide-Transferase, EC 2.7.8.13
   UDPMurAc(oyl-L-Ala-D-gamma-Glu-L-Lys-D-Ala-D-Ala) + Undecaprenylphosphate ⇌ MurAc(oyl-L-Ala-D-gamma-Glu-L-Lys-D-Ala-D-Ala)-diphospho- undecaprenol + UMP  (cytosol)
   Genes: selt:BCS37_02830

4. Udp-N-Acetylmuramoyl-L-Alanyl-Gamma-D-Glutamyl-Meso-2,6-Diaminopimeloyl-D-Alanyl-D-Alanine:Undecaprenyl-Phosphate Phospho-N-Acetylmuramoyl-Pentapeptide-Transferase, EC 2.7.8.13
   Undecaprenylphosphate + UDP-N-acetylmuramoyl-L-alanyl-D-glutamyl-6-carboxy-L-lysyl-D-alanyl- D-alanine ⇌ Undecaprenyl-diphospho-N-acetylmuramoyl-L-alanyl-D-glutamyl-meso-2-6-diaminopimeloyl-D-alanyl-D-alanine + UMP  (cytosol)
   Genes: selt:BCS37_02830

5. Udp-N-Acetyl-D-Glucosamine:Undecaprenyl-Diphospho-N-Acetylmuramoyl-L-Alanyl-Gamma-D-Glutamyl-Meso-2,6-Diaminopimeloyl-D-Alanyl-D-Alanine 4-Beta-N-Acetylglucosaminlytransferase, EC 2.4.1.227
   Undecaprenyl-diphospho-N-acetylmuramoyl-L-alanyl-D-glutamyl-meso-2-6-diaminopimeloyl-D-alanyl-D-alanine + UDP-N-acetylglucosamine ⇌ Undecaprenyl-diphospho-N-acetylmuramoyl--N-acetylglucosamine-L-ala-D-glu-meso-2-6-diaminopimeloyl-D-ala-D-ala + UDP  (cytosol)
   Genes: lxy:O159_16300 or selt:BCS37_02840

6. Udp-N-Acetyl-D-Glucosamine:N-Acetyl-Alpha-D-Muramyl(Oyl-L-Ala-Gamma-D-Glu-L-Lys-D-Ala-D-Ala)-Diphosphoundecaprenol 4-Beta-N-Acetylglucosaminlytransferase, EC 2.4.1.227
   UDP-N-acetylglucosamine + MurAc(oyl-L-Ala-D-gamma-Glu-L-Lys-D-Ala-D-Ala)-diphospho- undecaprenol ⇌ Undecaprenyl-diphospho-N-acetylmuramoyl-(N-acetylglucosamine)-L-alanyl-gamma-D-glutamyl-L-lysyl-D-alanyl-D-alanine + UDP  (cytosol)
   Genes: lxy:O159_16300 or selt:BCS37_02840

Subsystem: Peptidoglycan biosynthesis